Propanoate metabolism in Synechococcus elongatus PCC 6301
Subsystem of KBase model GCF_000010065.1, a genome-scale metabolic model of Synechococcus elongatus PCC 6301. It holds 4 reactions and 2 genes.
The model file names no subsystems; reactions are grouped by the subsystem or pathway that their identifiers have in BiGG, VMH, KEGG or MetaCyc, so a group may be only a fragment of its pathway.

1. ATP:propanoate adenylyltransferase, EC 6.2.1.1, 6.2.1.17
   PPi + Propionyladenylate -> ATP + Propionate  (cytosol)
   Genes: SYC_RS01050

2. Propanoate:CoA ligase (ADP-forming), EC 6.2.1.13
   ATP + CoA + Propionate <-> ADP + Phosphate + Propionyl-CoA  (cytosol)
   Genes: SYC_RS01050

3. ATP:propanoate phosphotransferase, EC 2.7.2.1, 2.7.2.15
   ATP + Propionate <-> ADP + Propionyl phosphate  (cytosol)
   Genes: SYC_RS10720

4. Propionyladenylate:CoA propionyltransferase, EC 6.2.1.1, 6.2.1.17
   CoA + Propionyladenylate -> AMP + H+ + Propionyl-CoA  (cytosol)
   Genes: SYC_RS01050

Genes: SYC_RS01050, SYC_RS10720